TCA cycle IV (2-oxoglutarate decarboxylase) in an organism or community that the file does not name
Subsystem of output_orthofinder_from_IAI1 (PaulineGHG/aucomana), a genome-scale metabolic model of an organism or community that the file does not name. It holds 7 reactions and 14 genes.

- (S)-malate <-> H2O + fumarate in the cytosol. fumarate hydratase (fumarase C),aerobic Class II, encoded by (EcHS_A1687) or (EcHS_A4363) or (EcHS_A1686).
- an electron-transfer quinone + succinate <-> an electron-transfer quinol + fumarate in the cytosol. fumarate reductase (anaerobic), encoded by (EcHS_A4397) or (EcHS_A4398) or (EcHS_A0772) or (EcHS_A0771).
- (S)-malate + NAD+ <-> oxaloacetate + NADH + H+ in the cytosol. malate dehydrogenase, NAD(P)-binding, encoded by (EcHS_A3425) or (EcHS_A1564).
- acetyl-CoA + H2O + oxaloacetate -> citrate + CoA + H+ in the cytosol. 2-methylcitrate synthase, encoded by (EcHS_A0398) or (EcHS_A0768).
- citrate <-> cis-aconitate + H2O in the cytosol. aconitate hydratase 1, encoded by (EcHS_A1387) or (EcHS_A0122).
- cis-aconitate + H2O <-> D-threo-isocitrate in the cytosol. cis-aconitate hydratase, encoded by (EcHS_A1387) or (EcHS_A0122).
- D-threo-isocitrate + NADP+ <-> 2-oxoglutarate + CO2 + NADPH in the cytosol. isocitrate dehydrogenase, specific for NADP+; e14 prophage, encoded by EcHS_A1256.

Genes: EcHS_A1387, EcHS_A0122, EcHS_A0398, EcHS_A0768, EcHS_A1687, EcHS_A4363, EcHS_A1686, EcHS_A1256, EcHS_A3425, EcHS_A1564, EcHS_A4397, EcHS_A4398, EcHS_A0772, EcHS_A0771